# De Novo Triacylglycerol Biosynthesis TG(24:1(15Z)/18:3(9Z,12Z,15Z)/20:4(5Z,8Z,11Z,14Z)) (PW158223)

Organism: Bos taurus
Category: Metabolic
Propagated by homology from PW024928

## Description
A triglyceride (TG, triacylglycerol, TAG, or triacylglyceride) is an ester derived from glycerol and three fatty acids. Triglycerides are the main constituents of body fat in humans and other animals, as well as vegetable fat. They are also present in the blood to enable the bidirectional transference of adipose fat and blood glucose from the liver, and are a major component of human skin oils. (Wikipedia) De novo biosynthesis of triglycerides is also known as the phosphatidic acid pathway, and it is mainly associated with the liver and adipose tissue. All membrane-localized enzymes are coloured dark green in the image. First, dihydroxyacetone phosphate (or glycerone phosphate) from glycolysis is used by the cytosolic enzyme glycerol-3-phosphate dehydrogenase [NAD(+)] to synthesize sn-glycerol 3-phosphate. Second, the mitochondrial outer membrane enzyme glycerol-3-phosphate acyltransferase esterifies an acyl-group to the sn-1 position of sn-glycerol 3-phosphate to form 1-acyl-sn-glycerol 3-phosphate (lysophosphatidic acid or LPA). The next three steps are localized to the endoplasmic reticulum membrane. The enzyme 1-acyl-sn-glycerol-3-phosphate acyltransferase converts LPA into phosphatidic acid (1,2-diacyl-sn-glycerol 3-phosphate) by esterifying an acyl-group to the sn-2 position of the glycerol backbone. Next, magnesium-dependent phosphatidate phosphatase catalyzes the conversion of phosphatidic acid into diacylglycerol. Last, the enzyme diacylglycerol O-acyltransferase synthesizes triacylglycerol from diacylglycerol and a fatty acyl-CoA.

## Proteins
Glycerol-3-phosphate dehydrogenase [NAD(+)], cytoplasmic (GPD1, Q5EA88)

## Metabolites
Arachidonyl-CoA; Coenzyme A; DG(24:1(15Z)/18:3(9Z,12Z,15Z)/0:0); Dihydroxyacetone phosphate; Glycerol 3-phosphate; Hydrogen Ion; LysoPA(24:1(15Z)/0:0); NAD; NADH; Nervonoyl-CoA; PA(24:1(15Z)/18:3(9Z,12Z,15Z)); Phosphate; TG(24:1(15Z)/18:3(9Z,12Z,15Z)/20:4(5Z,8Z,11Z,14Z)); Water; α-Linolenoyl-CoA

## Reactions among these elements
1. Dihydroxyacetone phosphate + NADH => Glycerol 3-phosphate + NAD; enzyme: Glycerol-3-phosphate dehydrogenase [NAD(+)], cytoplasmic (GPD1)
2. Nervonoyl-CoA + Glycerol 3-phosphate => Coenzyme A + LysoPA(24:1(15Z)/0:0); enzyme: Glycerol-3-phosphate acyltransferase (GNPAT)
3. LysoPA(24:1(15Z)/0:0) + α-Linolenoyl-CoA => Coenzyme A + PA(24:1(15Z)/18:3(9Z,12Z,15Z)); enzyme: 1-Acyl-sn-glycerol-3-phosphate acyltransferase
4. PA(24:1(15Z)/18:3(9Z,12Z,15Z)) + Water => DG(24:1(15Z)/18:3(9Z,12Z,15Z)/0:0) + Phosphate; enzyme: Phosphatidate phosphatase
5. DG(24:1(15Z)/18:3(9Z,12Z,15Z)/0:0) + Arachidonyl-CoA => TG(24:1(15Z)/18:3(9Z,12Z,15Z)/20:4(5Z,8Z,11Z,14Z)) + Coenzyme A; enzyme: Diacylglycerol O-acyltransferase